AGORA2 Escherichia coli 89 0511: Methane metabolism
Organism: Escherichia coli 89 0511
5 reactions and 6 genes.

- D-arabino-6-Phospho-hex-3-ulose <-> D-Fructose 6-phosphate in the cytosol. 6-phospho-3-hexuloisomerase (EC 5.3.1.27), encoded by BE19_RS04375 or WP_001149589.1.
- alpha,beta-Dihydroxyethyl-ThDP + formaldehyde <-> glycerone + H+ + Thiamine diphosphate in the cytosol. alpha,beta-Dihydroxyethyl-TPP:formaldehyde glycolaldehydetransferase, encoded by WP_000006821.1.
- formaldehyde + D-xylulose 5-phosphate(2-) <-> glycerone + Glyceraldehyde 3-phosphate in the cytosol. D-Xylulose-5-phosphate:formaldehyde glycolaldehydetransferase, encoded by WP_000006821.1.
- hydroxymethylglutathione + NAD+ <-> S-formylglutathionate(1-) + H+ + NADH in the cytosol. formaldehyde dehydrogenase (EC 1.1.1, 1.1.1.284), encoded by BE19_RS22525 or WP_000842102.1.
- S-(hydroxymethyl)glutathione(1-) + NADP+ <-> S-formylglutathionate(1-) + H+ + NADPH in the cytosol. S-(hydroxymethyl)glutathione:NADP+ oxidoreductase (EC 1.1.1.284), encoded by WP_000646142.1 or (BE19_RS22525 or WP_000842102.1).

Genes: BE19_RS04375, WP_001149589.1, WP_000006821.1, BE19_RS22525, WP_000842102.1, WP_000646142.1